Glycine, serine and threonine metabolism in Chlamydia trachomatis serovar A (strain HAR-13 / ATCC VR-571B)
Subsystem of Path2Models BMID000000141061, a genome-scale metabolic model of Chlamydia trachomatis serovar A (strain HAR-13 / ATCC VR-571B). It holds 10 reactions and 16 genes.
The model assigns no subsystems; reactions are grouped by the KEGG pathway of their KEGG reaction, so a group may be only a fragment of its pathway. Arrows are two-way because the pipeline did not curate directions.

1. 2-Phospho-D-glycerate 2,3-phosphomutase, EC 5.4.2.1, 5.4.2.4
   3-phospho-D-glycerate <=> 2-phospho-D-glycerate  (intracellular)
   Genes: CTA_0784 or MetaCyc_GJU4_763_MONOMER

2. ATP:L-aspartate 4-phosphotransferase, EC 2.7.2.4
   ATP + L-aspartate(1-) <=> 4-phosphonato-L-aspartic acid(2-) + ADP  (intracellular)
   Genes: CTA_0394 or MetaCyc_GJU4_383_MONOMER or MetaCyc_GJU4_713_MONOMER

3. L-Aspartate-4-semialdehyde:NADP+ oxidoreductase (phosphorylating), EC 1.2.1.11
   H(+) + 4-phosphonato-L-aspartic acid(2-) + NADPH <=> L-aspartate 4-semialdehyde + NADP(+) + phosphate  (intracellular)
   Genes: CTA_0395 or MetaCyc_GJU4_384_MONOMER

4. L-homoserine:NADP+ oxidoreductase, EC 1.1.1.3
   H(+) + L-aspartate 4-semialdehyde + NADPH <=> L-homoserine zwitterion + NADP(+)  (intracellular)
   Genes: MetaCyc_GJU4_383_MONOMER

5. dihydrolipoylprotein:NAD+ oxidoreductase, EC 1.8.1.4
   H(+) + NADH(2-) + lipoylprotein <=> dihydrolipoylprotein + NAD(+)  (intracellular)
   Genes: CTA_0607

6. S-aminomethyldihydrolipoylprotein:(6S)-tetrahydrofolate aminomethyltransferase (ammonia-forming), EC 2.1.2.10
   NH4(+) + dihydrolipoylprotein + (6R)-5,10-methylenetetrahydrofolate <=> (6S)-5,6,7,8-tetrahydrofolate + S(8)-aminomethyldihydrolipoylprotein  (intracellular)
   Genes: CTA_0472

7. 5,10-Methylenetetrahydrofolate:glycine hydroxymethyltransferase, EC 2.1.2.1
   (6R)-5,10-methylenetetrahydrofolate + H2O + glycine <=> L-serine + (6S)-5,6,7,8-tetrahydrofolate  (intracellular)
   Genes: CTA_0472 or MetaCyc_GJU4_458_MONOMER

8. CDP-diacylglycerol:L-serine 3-phosphatidyltransferase, EC 2.7.8.8
   H(+) + CMP + 3-sn-phosphatidyl-L-serine <=> a CDP-diacylglycerol + L-serine  (intracellular)
   Genes: CTA_0900 or MetaCyc_GJU4_879_MONOMER

9. L-serine hydro-lyase [adding 1-C-(indol-3-yl)glycerol 3-phosphate; L-tryptophan and glyceraldehyde-3-phosphate-forming], EC 4.2.1.20
   H2O + D-glyceraldehyde 3-phosphate + L-tryptophan zwitterion <=> L-serine + (1S,2R)-1-C-(indol-3-yl)glycerol 3-phosphate(2-)  (intracellular)
   Genes: CTA_0184 or CTA_0185 or CTA_0186 or MetaCyc_GJU4_176_MONOMER

10. L-Serine:glyoxylate aminotransferase, EC 2.6.1.45
   L-serine + glyoxylate <=> glycine + 3-hydroxypyruvate  (intracellular)
   Genes: CTA_0472